Pathway: C5-Branched dibasic acid metabolism - Burkholderia mallei 2000031063
KEGG pathway bmai00660
Organism: Burkholderia mallei 2000031063 (Prokaryotes > Bacteria > Betaproteobacteria > Burkholderia)
Genes are placed on KEGG's reference pathway by orthology. The organism may not use every step.
Class: Metabolism > Carbohydrate metabolism

## Isoleucine biosynthesis, pyruvate => 2-oxobutanoate (module M00535, partly present)
1) Pyruvate => (R)-2-Methylmalate. Reaction R07399. No gene is listed for this step.
2) (R)-2-Methylmalate <=> 2-Methylmaleate. (R)-2-Methylmalate <=> 2-Methylmaleate + H2O (R03896, EC 4.2.1.35). Catalysed by 3-isopropylmalate/(R)-2-methylmalate dehydratase large subunit: DM57_07335; 3-isopropylmalate/(R)-2-methylmalate dehydratase small subunit: DM57_07345.
3) 2-Methylmaleate <=> D-erythro-3-Methylmalate. 2-Methylmaleate + H2O <=> D-erythro-3-Methylmalate (R03898, EC 4.2.1.35). Catalysed by 3-isopropylmalate/(R)-2-methylmalate dehydratase large subunit: DM57_07335; 3-isopropylmalate/(R)-2-methylmalate dehydratase small subunit: DM57_07345.
4) D-erythro-3-Methylmalate <=> 2-Oxobutanoate. 2-Oxobutanoate + CO2 + NADH + H+ <=> D-erythro-3-Methylmalate + NAD+ (R00994, EC 1.1.1.85). Catalysed by 3-isopropylmalate dehydrogenase: DM57_07350.

## Further reactions
  Pyruvate => (S)-2-Acetolactate. (S)-2-Acetolactate + CO2 <=> 2 Pyruvate (R00226, EC 2.2.1.6). Catalysed by acetolactate synthase I/II/III large subunit: DM57_10400, DM57_14315, DM57_1667, DM57_650; acetolactate synthase I/III small subunit: DM57_649.
  Itaconate <=> Itaconyl-CoA. ATP + Itaconate + CoA <=> ADP + Orthophosphate + Itaconyl-CoA (R02404, EC 6.2.1.5). Catalysed by succinyl-CoA synthetase alpha subunit: DM57_2300; succinyl-CoA synthetase beta subunit: sucC (DM57_2301).
  Itaconyl-CoA <=> Itaconate. Succinyl-CoA + Itaconate <=> Succinate + Itaconyl-CoA (R02407, EC 2.8.3.-). Catalysed by itaconate CoA-transferase: DM57_07720.
  (3S)-Citramalyl-CoA <=> Pyruvate. (3S)-Citramalyl-CoA <=> Acetyl-CoA + Pyruvate (R00237, EC 4.1.3.25). Catalysed by (S)-citramalyl-CoA lyase: DM57_07710.
  (3S)-Citramalyl-CoA <=> Itaconyl-CoA. (3S)-Citramalyl-CoA <=> Itaconyl-CoA + H2O (R02491, EC 4.2.1.56). Catalysed by itaconyl-CoA hydratase: DM57_07715.
